Pathway: Thiamine metabolism - Actinomyces sp. oral taxon 414
KEGG pathway acq00730
Organism: Actinomyces sp. oral taxon 414 (Prokaryotes > Bacteria > Actinomycetota > Actinomyces)
Genes are placed on KEGG's reference pathway by orthology. The organism may not use every step.
Class: Metabolism > Metabolism of cofactors and vitamins

Reactions:
  Thiamin monophosphate => Thiamin diphosphate. ATP + Thiamin monophosphate <=> ADP + Thiamin diphosphate (R00617, EC 2.7.4.16). Catalysed by thiamine-monophosphate kinase: AM609_04655.
  Thiamin monophosphate => Thiamine. Thiamin monophosphate + H2O <=> Thiamine + Orthophosphate (R02135, EC 3.1.3.100). Catalysed by ribosome biogenesis GTPase / thiamine phosphate phosphatase: AM609_09670.
  Thiamin diphosphate => Thiamin monophosphate. Thiamin diphosphate + H2O <=> Thiamin monophosphate + Orthophosphate (R00615, EC 3.6.1.-). Catalysed by ribosome biogenesis GTPase / thiamine phosphate phosphatase: AM609_09670.
  Thiamin diphosphate => Thiamin triphosphate. Thiamin diphosphate + ADP <=> Thiamin triphosphate + AMP (R11319, EC 2.7.4.3). Catalysed by adenylate kinase: AM609_02080.
  D-Glyceraldehyde 3-phosphate + Pyruvate => 1-Deoxy-D-xylulose 5-phosphate. Pyruvate + D-Glyceraldehyde 3-phosphate <=> 1-Deoxy-D-xylulose 5-phosphate + CO2 (R05636, EC 2.2.1.7). Catalysed by 1-deoxy-D-xylulose-5-phosphate synthase: AM609_07270.
  [Enzyme]-cysteine + L-Cysteine => [Enzyme]-S-sulfanylcysteine. [Enzyme]-cysteine + L-Cysteine <=> [Enzyme]-S-sulfanylcysteine + L-Alanine (R07460, EC 2.8.1.7). Catalysed by cysteine desulfurase: AM609_08955.
